Base excision repair - Aurantimicrobium sp. INA4
KEGG pathway aut03410
Organism: Aurantimicrobium sp. INA4 (Prokaryotes > Bacteria > Actinomycetota > Aurantimicrobium)
The steps and any description are KEGG's general ones. This genome's genes are matched to them by orthology.
Only part of this genome's gene assignments is listed here.
Class: Genetic Information Processing > Replication and repair

Genes
  AINA4_12600: exodeoxyribonuclease III [K01142; EC 3.1.11.2]
  tag (AINA4_04670): DNA-3-methyladenine glycosylase I [K01246; EC 3.2.2.20]
  ligA1 (AINA4_05610): DNA ligase (NAD+) [K01972; EC 6.5.1.2]
  polA (AINA4_07850): DNA polymerase I [K02335; EC 2.7.7.7]
  mutM (AINA4_11180): formamidopyrimidine-DNA glycosylase [K10563; EC 3.2.2.23, 4.2.99.18]
